(R)-cysteate degradation in an organism or community that the file does not name
Subsystem of MGYG000318321.gff (ParkinsonLab/ChickenGIT_modeling), a genome-scale metabolic model of an organism or community that the file does not name. It holds 7 reactions and 1 gene.

1. L-Aspartate:2-oxoglutarate aminotransferase, EC 2.6.1.1
   2-Oxoglutarate + L-Aspartate ⇌ L-Glutamate + Oxaloacetate  (cytosol)
   Genes: MGYG000318321_2_118585_119739

2. L-Phenylalanine:2-oxoglutarate aminotransferase, EC 2.6.1.1, 2.6.1.57, 2.6.1.27
   2-Oxoglutarate + L-Phenylalanine ⇌ L-Glutamate + Phenylpyruvate  (cytosol)
   Genes: MGYG000318321_2_118585_119739

3. L-Tyrosine:2-oxoglutarate aminotransferase, EC 2.6.1.1
   2-Oxoglutarate + L-Tyrosine ⇌ L-Glutamate + p-hydroxyphenylpyruvate  (cytosol)
   Genes: MGYG000318321_2_118585_119739

4. L-Cysteine:2-oxoglutarate aminotransferase, EC 2.6.1.1
   2-Oxoglutarate + L-Cysteine ⇌ L-Glutamate + Mercaptopyruvate  (cytosol)
   Genes: MGYG000318321_2_118585_119739

5. L-Cysteate:2-oxoglutarate aminotransferase, EC 2.6.1.1
   2-Oxoglutarate + L-Cysteate ⇌ L-Glutamate + 3-Sulfopyruvate  (cytosol)
   Genes: MGYG000318321_2_118585_119739

6. 3-Sulfino-L-alanine:2-oxoglutarate aminotransferase, EC 2.6.1.1
   2-Oxoglutarate + 3-Sulfinoalanine ⇌ L-Glutamate + 3-Sulfinopyruvate  (cytosol)
   Genes: MGYG000318321_2_118585_119739

7. L-erythro-4-Hydroxyglutamate:2-oxoglutarate aminotransferase, EC 2.6.1.1
   2-Oxoglutarate + (2S,4R)-2-amino-4-hydroxypentanedioate ⇌ L-Glutamate + (2R)-2-hydroxy-4-oxopentanedioate  (cytosol)
   Genes: MGYG000318321_2_118585_119739